EMBL GEMs Marvinbryantia formatexigens DSM 14469: Alternate Carbon Metabolism
Organism: Marvinbryantia formatexigens DSM 14469
91 reactions and 89 genes.
The model file names no subsystems; reactions are grouped by the subsystem or pathway that their identifiers have in BiGG, VMH, KEGG or MetaCyc, so a group may be only a fragment of its pathway.

1. 3-hydroxycinnamate hydroxylase, EC 1.14.13.127
   3-hydroxycinnamic acid + H+ + NADH + O2 => 2,3-dihydroxicinnamic acid + H2O + NAD+  (cytosol)

2. 2,3-dihydroxycinnamate 1,2-dioxygenase, EC 1.13.11.16
   2,3-dihydroxicinnamic acid + O2 => H+ + 2-hydroxy-6-ketononatrienedioate  (cytosol)

3. 2-hydroxy-6-ketononotrienedioate hydrolase, EC 3.7.1.14
   H2O + 2-hydroxy-6-ketononatrienedioate => Fumarate + H+ + 2-Oxopent-4-enoate  (cytosol)

4. 2-oxopent-4-enoate hydratase, EC 4.2.1.80
   H2O + 2-Oxopent-4-enoate => 4-Hydroxy-2-oxopentanoate  (cytosol)

5. 4-hydroxy-2-oxopentanoate aldolase, EC 4.1.3.39
   4-Hydroxy-2-oxopentanoate => Acetaldehyde + Pyruvate  (cytosol)
   Genes: WP_006864093.1

6. Aldehyde dehydrogenase (acetaldehyde, NAD), EC 1.2.1.5
   Acetaldehyde + H2O + NAD+ => Acetate + 2 H+ + NADH  (cytosol)
   Genes: WP_006861193.1

7. Methylisocitrate lyase, EC 4.1.3.30
   Methylisocitrate <=> Pyruvate + Succinate  (cytosol)

8. 5-dehydro-D-gluconate reductase, EC 1.1.1.69
   5-Dehydro-D-gluconate + H+ + NADPH <=> D-Gluconate + NADP+  (cytosol)
   Genes: WP_006863513.1

9. N-Acetylneuraminate lyase, EC 4.1.3.3
   N-Acetylneuraminate => N-Acetyl-D-mannosamine + Pyruvate  (cytosol)
   Genes: WP_006859995.1

10. N-acetyl-D-mannosamine kinase, EC 2.7.1.60
   N-Acetyl-D-mannosamine + ATP => N-Acetyl-D-mannosamine 6-phosphate + ADP + H+  (cytosol)
   Genes: WP_006862095.1 or WP_006862711.1

11. N-acetylmannosamine 6-phosphate epimerase, EC 5.1.3.9
   N-Acetyl-D-mannosamine 6-phosphate <=> N-Acetyl-D-glucosamine 6-phosphate  (cytosol)
   Genes: WP_006859997.1

12. N-acetylglucosamine-6-phosphate deacetylase, EC 3.5.1.25
   N-Acetyl-D-glucosamine 6-phosphate + H2O => Acetate + D-Glucosamine 6-phosphate  (cytosol)
   Genes: WP_006861231.1

13. Glucosamine-6-phosphate deaminase, EC 3.5.99.6
   D-Glucosamine 6-phosphate + H2O => D-Fructose 6-phosphate + Ammonium  (cytosol)
   Genes: WP_006861232.1 or WP_006862583.1

14. D-fructose 6-phosphate phosphatase
   D-Fructose 6-phosphate + H2O => D-Fructose + Phosphate  (cytosol)
   Genes: WP_006860445.1

15. Hexokinase (D-fructose:ATP), EC 2.7.1.4
   ATP + D-Fructose => ADP + D-Fructose 6-phosphate + H+  (cytosol)
   Genes: WP_006863466.1

16. Mannose-6-phosphate isomerase, EC 5.3.1.8
   D-Mannose 6-phosphate <=> D-Fructose 6-phosphate  (cytosol)
   Genes: WP_006861388.1 or WP_006861990.1 or WP_006863147.1

17. Alcohol dehydrogenase (methanol), EC 1.1.1.244
   Methanol + NAD+ <=> Formaldehyde + H+ + NADH  (cytosol)
   Genes: WP_006861438.1

18. Alcohol dehydrogenase (glycerol), EC 1.1.1.72
   D-Glyceraldehyde + H+ + NADH <=> Glycerol + NAD+  (cytosol)
   Genes: WP_006861194.1

19. Glycerol kinase, EC 2.7.1.30
   ATP + Glycerol => ADP + Glycerol 3-phosphate + H+  (cytosol)
   Genes: WP_006859849.1

20. Glycerol-3-phosphate dehydrogenase (NADP), EC 1.1.1.94
   Glycerol 3-phosphate + NADP+ <=> Dihydroxyacetone phosphate + H+ + NADPH  (cytosol)
   Genes: WP_006861162.1

21. Alkaline phosphatase, EC 3.1.3.2
   Dihydroxyacetone phosphate + H2O => Dihydroxyacetone + Phosphate  (cytosol)
   Genes: WP_006863138.1

22. Rhamnulose-1-phosphate aldolase, EC 4.1.2.19
   L-Rhamnulose 1-phosphate <=> Dihydroxyacetone phosphate + L-Lactaldehyde  (cytosol)
   Genes: WP_006861371.1

23. Tagatose-bisphosphate aldolase, EC 4.1.2.40
   D-Tagatose 1,6-biphosphate <=> Dihydroxyacetone phosphate + Glyceraldehyde 3-phosphate  (cytosol)

24. Lactaldehyde dehydrogenase, EC 1.2.1.22
   H2O + L-Lactaldehyde + NAD+ => 2 H+ + L-Lactate + NADH  (cytosol)

25. Lacaldehyde reductase (S-propane-1,2-diol forming), EC 1.1.1.77
   H+ + L-Lactaldehyde + NADH <=> (S)-Propane-1,2-diol + NAD+  (cytosol)
   Genes: WP_006861193.1 or WP_006861194.1 or WP_006861438.1

26. Glycerol-3-phosphatase, EC 3.1.3.21
   Glycerol 3-phosphate + H2O => Glycerol + Phosphate  (cytosol)
   Genes: WP_006860445.1

27. Alcohol dehydrogenase (butanol), EC 1.1.1, 1.1.1.-
   NAD+ + Butanol <=> Butanal + H+ + NADH  (cytosol)
   Genes: WP_006861194.1 or WP_006861438.1

28. Altronate hydrolase, EC 4.2.1.7
   D-Altronate => 2-Dehydro-3-deoxy-D-gluconate + H2O  (cytosol)
   Genes: WP_006864008.1

29. 2-dehydro-3-deoxygluconokinase, EC 2.7.1.45
   2-Dehydro-3-deoxy-D-gluconate + ATP => 2-Dehydro-3-deoxy-D-gluconate 6-phosphate + ADP + H+  (cytosol)
   Genes: WP_006861425.1

30. L-fucose isomerase, EC 5.3.1.3
   D Arabinose <=> D-Ribulose  (cytosol)
   Genes: WP_006861067.1

31. L-arabinose isomerase, EC 5.3.1.4
   L-Arabinose <=> L-Ribulose  (cytosol)
   Genes: WP_006862950.1

32. L-ribulokinase (L-ribulose), EC 2.7.1.16
   ATP + L-Ribulose => ADP + H+ + L-Ribulose 5-phosphate  (cytosol)
   Genes: WP_006859892.1 or WP_006862949.1

33. L-ribulose-phosphate 4-epimerase, EC 5.1.3.4
   L-Ribulose 5-phosphate <=> D-Xylulose 5-phosphate  (cytosol)
   Genes: WP_006862948.1

34. Arginine deiminase, EC 3.5.3.6
   L-Arginine + H2O => L-Citrulline + Ammonium  (cytosol)
   Genes: WP_006861445.1

35. 6-phospho-beta-glucosidase
   H2O + 6pgg c => D-Glucose 6-phosphate + D-Glucose  (cytosol)
   Genes: WP_081455646.1

36. Phosphoglucomutase, EC 5.4.2.5
   D-Glucose 1-phosphate <=> D-Glucose 6-phosphate  (cytosol)
   Genes: WP_006862109.1 or WP_006864544.1 or WP_040784581.1

37. Alpha,alpha-trehalose-phosphate synthase (UDP-forming), EC 2.4.1.15
   D-Glucose 6-phosphate + UDPglucose => H+ + Alpha,alpha'-Trehalose 6-phosphate + UDP  (cytosol)

38. Trehalose-6-phosphate hydrolase, EC 3.2.1.93
   H2O + Alpha,alpha'-Trehalose 6-phosphate => D-Glucose 6-phosphate + D-Glucose  (cytosol)
   Genes: WP_040781736.1

39. 3,5-cyclic-nucleotide phosphodiesterase
   H2O + Cyclic diguanosine monophosphate => H+ + 5-Phosphoguanylyl(3->5)guanosine  (cytosol)
   Genes: WP_006860930.1 or WP_006861763.1 or WP_006863263.1 or WP_040782729.1

40. Beta-fructofuranosidase, EC 3.2.1.26
   H2O + Sucrose 6-phosphate => D-Fructose + D-Glucose 6-phosphate  (cytosol)
   Genes: WP_006860456.1

41. Fructose-1-phosphate kinase, EC 2.7.1.56
   ATP + D-Fructose 1-phosphate => ADP + D-Fructose 1,6-bisphosphate + H+  (cytosol)
   Genes: WP_006860862.1

42. A-galactosidase (melibiose), EC 3.2.1.22
   H2O + Melibiose => D-Galactose + D-Glucose  (cytosol)
   Genes: WP_006860563.1 or WP_006860575.1 or WP_006861986.1 or WP_006862155.1 or WP_006862829.1 or WP_006864513.1

43. Galactokinase, EC 2.7.1.6
   ATP + D-Galactose <=> ADP + Alpha-D-Galactose 1-phosphate + H+  (cytosol)
   Genes: WP_006861405.1

44. Galactitol-1-phosphate dehydrogenase, EC 1.1.1.251, 1.1.1.
   Galactitol 1-phosphate + NAD+ <=> H+ + NADH + D-Tagatose 6-phosphate  (cytosol)
   Genes: WP_006864571.1

45. Phosphofructokinase, EC 2.7.1.56
   ATP + D-Tagatose 6-phosphate => ADP + H+ + D-Tagatose 1,6-biphosphate  (cytosol)
   Genes: WP_006861557.1 or WP_006864397.1

46. Glucuronate isomerase (D-glucuronate), EC 5.3.1.12
   D-Glucuronate <=> D-Fructuronate  (cytosol)
   Genes: WP_006859970.1

47. Mannonate oxidoreductase, EC 1.1.1.57
   D-Mannonate + NAD+ <=> D-Fructuronate + H+ + NADH  (cytosol)
   Genes: WP_006859972.1

48. Glucuronate isomerase (D-galacturonate), EC 5.3.1.12
   D-Galacturonate <=> D-Tagaturonate  (cytosol)
   Genes: WP_006859970.1

49. Tagaturonate reductase, EC 1.1.1.58
   D-Altronate + NAD+ <=> H+ + NADH + D-Tagaturonate  (cytosol)
   Genes: WP_006864009.1

50. Hydroxypyruvate reductase (NADH), EC 1.1.1.81
   H+ + Hydroxypyruvate + NADH => (R)-Glycerate + NAD+  (cytosol)
   Genes: WP_006861781.1

51. Ketoinositol reductase
   Myo-Inositol + NADP+ <=> H+ + NADPH + 2-Inosose  (cytosol)
   Genes: WP_006860761.1 or WP_006862719.1

52. B-galactosidase, EC 3.2.1.23
   H2O + Lactose => D-Galactose + D-Glucose  (cytosol)
   Genes: WP_006860919.1 or WP_006862010.1 or WP_006862895.1 or WP_006862967.1 or WP_006863014.1 or WP_006863035.1 or WP_006864191.1 or WP_006864198.1

53. B-galactosidase, EC 3.2.1.23
   H2O + Lactose => D-Galactose + D-Glucose  (periplasm)
   Genes: WP_006861711.1 or WP_006864198.1

54. Lyxose isomerase, EC 5.3.1.-
   L-Lyxose => L-Xylulose  (cytosol)
   Genes: WP_006861372.1

55. L-xylulokinase, EC 2.7.1.53
   ATP + L-Xylulose => ADP + H+ + L-Xylulose 5-phosphate  (cytosol)

56. L-xylulose 5-phosphate 3-epimerase, EC 5.1.3.22
   L-Xylulose 5-phosphate => L-Ribulose 5-phosphate  (cytosol)
   Genes: WP_006862948.1

57. Methylmalonyl-CoA decarboxylase, EC 4.1.1.9
   H+ + (S)-Methylmalonyl-CoA => CO2 + Propanoyl-CoA  (cytosol)

58. 2-methylcitrate synthase, EC 2.3.3.5
   H2O + Oxaloacetate + Propanoyl-CoA => 2-Methylcitrate + CoA + H+  (cytosol)
   Genes: WP_006859950.1

59. Phosphate acetyltransferase, EC 2.3.1.8
   Phosphate + Propanoyl-CoA => CoA + Propanoyl phosphate  (cytosol)
   Genes: WP_006861192.1

60. Propionate kinase, EC 2.7.2.15
   ADP + Propanoyl phosphate <=> ATP + Propionate (n-C3:0)  (cytosol)
   Genes: WP_006861191.1

61. Acetate-CoA ligase (ADP-forming), EC 6.2.1.13
   ATP + CoA + Propionate (n-C3:0) => ADP + Phosphate + Propanoyl-CoA  (cytosol)

62. D-mannonate hydrolyase, EC 4.2.1.8
   D-Mannonate => 2-Dehydro-3-deoxy-D-gluconate + H2O  (cytosol)
   Genes: WP_040781271.1

63. Maltose trehalose isomerase, EC 5.4.99.16
   Trehalose <=> Maltose  (cytosol)
   Genes: WP_006860455.1

64. Amylomaltase (maltotriose), EC 2.4.1.25
   Maltose + Maltotriose => D-Glucose + Maltotetraose  (cytosol)
   Genes: WP_040781256.1

65. Amylomaltase (maltotetraose), EC 2.4.1.25
   Maltose + Maltotetraose => D-Glucose + Maltopentaose  (cytosol)
   Genes: WP_040781256.1

66. Amylomaltase (maltopentaose), EC 2.4.1.25
   Maltose + Maltopentaose => D-Glucose + Maltohexaose  (cytosol)
   Genes: WP_040781256.1

67. Amylomaltase (maltohexaose), EC 2.4.1.25
   Maltose + Maltohexaose => D-Glucose + Maltoheptaose  (cytosol)
   Genes: WP_040781256.1

68. Maltodextrin glucosidase (maltoheptaose), EC 3.2.1.20
   H2O + Maltoheptaose => D-Glucose + Maltohexaose  (cytosol)
   Genes: WP_006860613.1 or WP_006862155.1 or WP_006862829.1 or WP_040781736.1

69. Maltodextrin glucosidase (maltohexaose), EC 3.2.1.20
   H2O + Maltohexaose => D-Glucose + Maltopentaose  (cytosol)
   Genes: WP_006860613.1 or WP_006862155.1 or WP_006862829.1 or WP_040781736.1

70. Maltodextrin glucosidase (maltopentaose), EC 3.2.1.74
   H2O + Maltopentaose => D-Glucose + Maltotetraose  (cytosol)
   Genes: WP_006860613.1 or WP_006862155.1 or WP_006862829.1 or WP_040781736.1

71. Maltodextrin glucosidase (maltotetraose)
   H2O + Maltotetraose => D-Glucose + Maltotriose  (cytosol)
   Genes: WP_006860613.1 or WP_006862155.1 or WP_006862829.1 or WP_040781736.1

72. Maltodextrin glucosidase (maltotriose), EC 3.2.1.20
   H2O + Maltotriose => D-Glucose + Maltose  (cytosol)
   Genes: WP_006860613.1 or WP_006862155.1 or WP_006862829.1 or WP_040781736.1

73. Maltodextrin phosphorylase (maltopentaose), EC 2.4.1.1
   Maltopentaose + Phosphate <=> D-Glucose 1-phosphate + Maltotetraose  (cytosol)
   Genes: WP_006861368.1

74. Maltodextrin phosphorylase (maltohexaose), EC 2.4.1.1
   Maltohexaose + Phosphate <=> D-Glucose 1-phosphate + Maltopentaose  (cytosol)
   Genes: WP_006861368.1

75. Maltodextrin phosphorylase (maltoheptaose), EC 2.4.1.1
   Maltoheptaose + Phosphate <=> D-Glucose 1-phosphate + Maltohexaose  (cytosol)
   Genes: WP_006861368.1

76. Phenylacetate-CoA ligase, EC 6.2.1.30
   ATP + CoA + Phenylacetic acid => AMP + Phenylacetyl-CoA + Diphosphate  (cytosol)
   Genes: WP_006863969.1

77. Phosphoglycolate phosphatase, EC 3.1.3.18
   2-Phosphoglycolate + H2O => Glycolate + Phosphate  (cytosol)
   Genes: WP_006861081.1 or WP_006861625.1 or WP_074680215.1

78. Phosphomannomutase, EC 5.4.2.8
   D-Mannose 1-phosphate <=> D-Mannose 6-phosphate  (cytosol)
   Genes: WP_006861991.1 or WP_006862109.1

79. Mannose 6-phosphate phosphatase
   H2O + D-Mannose 6-phosphate => D-Mannose + Phosphate  (cytosol)
   Genes: WP_006860445.1

80. Hexokinase (D-mannose:ATP), EC 2.7.1.7
   ATP + D-Mannose => ADP + H+ + D-Mannose 6-phosphate  (cytosol)

81. Phosphopentomutase, EC 5.4.2, 5.4.2.2, 5.4.2.7
   Alpha-D-Ribose 1-phosphate <=> Alpha-D-Ribose 5-phosphate  (cytosol)
   Genes: WP_006862109.1 or WP_006863242.1

82. Ribose 5-phosphate phosphatase
   H2O + Alpha-D-Ribose 5-phosphate => Phosphate + D-Ribose  (cytosol)
   Genes: WP_006860445.1

83. Ribokinase, EC 2.7.1.15
   ATP + D-Ribose => ADP + H+ + Alpha-D-Ribose 5-phosphate  (cytosol)

84. Phosphopentomutase 2 (deoxyribose), EC 5.4.2.7
   2-Deoxy-D-ribose 1-phosphate <=> 2-Deoxy-D-ribose 5-phosphate  (cytosol)
   Genes: WP_006863242.1

85. Deoxyribose-phosphate aldolase, EC 4.1.2.4
   2-Deoxy-D-ribose 5-phosphate => Acetaldehyde + Glyceraldehyde 3-phosphate  (cytosol)
   Genes: WP_006863244.1

86. L-rhamnose isomerase, EC 5.3.1.14
   L-Rhamnose <=> L-Rhamnulose  (cytosol)
   Genes: WP_006861372.1

87. Rhamnulokinase, EC 2.7.1.5
   ATP + L-Rhamnulose => ADP + H+ + L-Rhamnulose 1-phosphate  (cytosol)
   Genes: WP_006861374.1

88. Sucrose hydrolyzing enzyme, EC 3.2.1.48
   H2O + Sucrose => D-Fructose + D-Glucose  (cytosol)
   Genes: WP_006860456.1 or WP_040781736.1

89. UDPglucose 4-epimerase, EC 5.1.3.2
   UDPglucose <=> UDPgalactose  (cytosol)
   Genes: WP_006862709.1 or WP_006863180.1 or WP_040781437.1 or WP_040785114.1 or WP_040785166.1

90. Xylose isomerase, EC 5.3.1.5
   D-Xylose <=> D-Xylulose  (cytosol)

91. Xylulokinase, EC 2.7.1.17
   ATP + D-Xylulose => ADP + H+ + D-Xylulose 5-phosphate  (cytosol)
   Genes: WP_006861587.1 or WP_006862074.1

Genes: WP_006863513.1, WP_006859995.1, WP_006861231.1, WP_006861438.1, WP_006861194.1, WP_006861193.1, WP_006863138.1, WP_006864008.1, WP_040781256.1, WP_006859997.1, WP_006862095.1, WP_006862711.1, WP_006861067.1, WP_006862950.1, WP_006861445.1, WP_081455646.1, WP_006860930.1, WP_006861763.1, WP_006863263.1, WP_040782729.1, WP_006861425.1, WP_006863244.1, WP_006860445.1, WP_006860456.1, WP_006860862.1, WP_006861162.1, WP_006861232.1, WP_006862583.1, WP_006861405.1, WP_006860563.1, WP_006860575.1, WP_006861986.1, WP_006862155.1, WP_006862829.1, WP_006864513.1, WP_006864571.1, WP_006859849.1, WP_006859970.1, WP_006863466.1, WP_006864093.1, WP_006861781.1, WP_006860761.1, WP_006862719.1, WP_006860919.1, WP_006862010.1, WP_006862895.1, WP_006862967.1, WP_006863014.1, WP_006863035.1, WP_006864191.1, WP_006864198.1, WP_006861711.1, WP_006861372.1, WP_006861388.1, WP_006861990.1, WP_006863147.1, WP_006859972.1, WP_006859950.1, WP_006860613.1, WP_040781736.1, WP_006861368.1, WP_040781271.1, WP_006860455.1, WP_006863969.1, WP_006861557.1, WP_006864397.1, WP_006861081.1, WP_006861625.1, WP_074680215.1, WP_006862109.1, WP_006864544.1, WP_040784581.1, WP_006861991.1, WP_006861191.1, WP_006863242.1, WP_006861192.1, WP_006859892.1, WP_006862949.1, WP_006862948.1, WP_006861374.1, WP_006861371.1, WP_006864009.1, WP_006862709.1, WP_006863180.1, WP_040781437.1, WP_040785114.1, WP_040785166.1, WP_006861587.1, WP_006862074.1